40518.13 (emmamglass/ProbioticsAndWomensHealth): Valine, leucine and isoleucine biosynthesis
Organism: Ruminococcus bromii
16 reactions and 9 genes.
The model file names no subsystems; reactions are grouped by the subsystem or pathway that their identifiers have in BiGG, VMH, KEGG or MetaCyc, so a group may be only a fragment of its pathway.
Gene identifiers with a prefix, such as ruj:E5Z56_00725, appear to be sequence matches in KEGG and can belong to other species.

1. (S)-2-acetolactate pyruvate-lyase (carboxylating) (rxn30334_c), EC 2.2.1.6, 4.1.3.18
   2 Pyruvate + H+ → CO2 + (2S)-2-hydroxy-2-methyl-3-oxobutanoate  (cytosol)
   Genes: ruj:E5Z56_00725 or ruj:E5Z56_05035 or ruj:E5Z56_00730

2. (R)-2,3-Dihydroxy-3-methylbutanoate:NADP+ oxidoreductase (isomerizing) (rxn35351_c), EC 1.1.1.86
   NADPH + H+ + (2S)-2-hydroxy-2-methyl-3-oxobutanoate ⇌ (2R)-2,3-dihydroxy-3-methylbutanoate + NADP  (cytosol)
   Genes: acac:EYQ97_08250

3. (R)-2,3-Dihydroxy-3-methylbutanoate hydro-lyase (rxn35527_c), EC 4.2.1.9
   (2R)-2,3-dihydroxy-3-methylbutanoate → H2O + 3-Methyl-2-oxobutanoate  (cytosol)
   Genes: cbei:LF65_01722

4. 2-Isopropylmalate Synthase (rxn30151_c), EC 2.3.3.13, 4.1.3.12
   H2O + Acetyl-CoA + 3-Methyl-2-oxobutanoate → CoA + H+ + 2-Isopropylmalate  (cytosol)
   Genes: ruj:E5Z56_01810

5. Isopropylmalate Isomerase (rxn27543_c), EC 4.2.1.33
   2-Isopropylmalate ⇌ 2-Isopropylmaleate + H2O  (cytosol)
   Genes: ruj:E5Z56_04420 or ruj:E5Z56_04415

6. Isopropylmalate Isomerase (rxn33015_c), EC 4.2.1.33
   3-Isopropylmalate ⇌ H2O + 2-Isopropylmaleate  (cytosol)
   Genes: ruj:E5Z56_04420 or ruj:E5Z56_04415

7. (S)-2-Acetolactate methylmutase (rxn32500_c), EC 1.1.1.86, 5.4.99.3
   (2S)-2-hydroxy-2-methyl-3-oxobutanoate ⇌ 2-Oxo-3-hydroxyisovalerate  (cytosol)
   Genes: acac:EYQ97_08250

8. (R)-2,3-Dihydroxy-3-methylbutanoate:NADP+ oxidoreductase (rxn31783_c), EC 1.1.1.86
   NADP + 2,3-Dihydroxy-isovalerate ⇌ NADPH + H+ + 2-Oxo-3-hydroxyisovalerate  (cytosol)
   Genes: acac:EYQ97_08250

9. (R)-2-Methylmalate Hydro-Lyase (rxn32196_c), EC 4.2.1.35
   D-Citramalate ⇌ H2O + Citraconate  (cytosol)
   Genes: ruj:E5Z56_04420 or ruj:E5Z56_04415

10. 2-methylmaleate hydratase (rxn33387_c)
   Citraconate + H2O ⇌ D-erythro-3-Methylmalate  (cytosol)
   Genes: ruj:E5Z56_04420 or ruj:E5Z56_04415

11. (2R,3S)-3-methylmalate:NAD+ oxidoreductase (rxn32091_c), EC 1.1.1.85
   NAD + D-erythro-3-Methylmalate → NADH + CO2 + 2-Oxobutyrate  (cytosol)
   Genes: ruj:E5Z56_11395

12. Acetolactate Synthase (rxn27667_c), EC 2.2.1.6
   Pyruvate + H+ + 2-Oxobutyrate ⇌ CO2 + 2-Aceto-2-hydroxybutanoate  (cytosol)
   Genes: ruj:E5Z56_00725 or ruj:E5Z56_05035 or ruj:E5Z56_00730

13. (S)-2-Aceto-2-hydroxybutanoate:NADP+ oxidoreductase (isomerizing) (rxn32798_c), EC 1.1.1.86, 5.4.99.3
   2-Aceto-2-hydroxybutanoate ⇌ (R)-3-Hydroxy-3-methyl-2-oxopentanoate  (cytosol)
   Genes: acac:EYQ97_08250

14. (R)-2,3-Dihydroxy-3-methylpentanoate:NADP+ oxidoreductase (rxn31982_c), EC 1.1.1.86
   2,3-Dihydroxy-3-methylvalerate + NADP ⇌ NADPH + H+ + (R)-3-Hydroxy-3-methyl-2-oxopentanoate  (cytosol)
   Genes: acac:EYQ97_08250

15. (2R,3S)-3-isopropylmalate:NAD+ oxidoreductase (rxn37956_c), EC 1.1.1.85
   NAD + 3-Isopropylmalate ⇌ 2-isopropyl-3-oxosuccinate + NADH + H+  (cytosol)
   Genes: ruj:E5Z56_11395

16. Dihydroxy-Acid Dehydratase (rxn27818_c), EC 4.2.1.9
   2,3-Dihydroxy-3-methylvalerate → H2O + 3MOP  (cytosol)
   Genes: cbei:LF65_01722

Genes: ruj:E5Z56_00725, ruj:E5Z56_05035, ruj:E5Z56_00730, ruj:E5Z56_04420, ruj:E5Z56_04415, ruj:E5Z56_11395, ruj:E5Z56_01810, acac:EYQ97_08250, cbei:LF65_01722